glycine biosynthesis II in Allofournierella massiliensis
Subsystem of 1650663.0 (lanl/friendlyNets), a genome-scale metabolic model of Allofournierella massiliensis. It holds 3 reactions.
The model file names no subsystems; reactions are grouped by the subsystem or pathway that their identifiers have in BiGG, VMH, KEGG or MetaCyc, so a group may be only a fragment of its pathway.

1. RXN-8629, EC 1.8.1.4
   DIHYDROLIPOYL-GCVH + NAD -> PROTEIN-LIPOYLLYSINE + NADH + H+  (cytosol)

2. glycine:H-protein-lipoyllysine oxidoreductase (decarboxylating, acceptor-amino-methylating), EC 1.4.4.2
   Glycine + H+ + PROTEIN-LIPOYLLYSINE -> CO2 + AMINOMETHYLDIHYDROLIPOYL-GCVH  (cytosol)

3. [protein]-8-S-aminomethyldihydrolipoyllysine:tetrahydrofolate aminomethyltransferase (ammonia-forming), EC 2.1.2.10
   AMINOMETHYLDIHYDROLIPOYL-GCVH + Tetrahydrofolate -> NH3 + 5-10-Methylenetetrahydrofolate + DIHYDROLIPOYL-GCVH  (cytosol)